8-amino-7-oxononanoate biosynthesis I in an organism or community that the file does not name
Subsystem of C_difficile_630 (cumbof/muODE), a genome-scale metabolic model of an organism or community that the file does not name. It holds 75 reactions and 7 genes.

- H+ + NADH + (2E)-Dodecenoyl-[acp] -> NAD + Dodecanoyl-ACP in the cytosol. Dodecanoyl-[acyl-carrier protein]:malonyl-CoA C-acyltransferase(decarboxylating, oxoacyl- and enoyl-reducing) (EC 1.3.1.9), encoded by NC_009089_1_1212 or NC_009089_1_2950 or NC_009089_1_815.
- H+ + Dodecanoyl-ACP + Malonyl-acyl-carrierprotein- -> CO2 + 3-oxotetradecanoyl-acp + ACP in the cytosol. dodecanoyl-[acyl-carrier-protein]:malonyl-[acyl-carrier-protein] C-acyltransferase (decarboxylating) (EC 2.3.1.180), encoded by NC_009089_1_1211 or NC_009089_1_1214 or NC_009089_1_1216 or NC_009089_1_2950 or NC_009089_1_815.
- NADP + HMA <-> H+ + NADPH + 3-oxotetradecanoyl-acp in the cytosol. (3R)-3-Hydroxytetradecanoyl-[acyl-carrier-protein]:NADP+ oxidoreductase (EC 1.1.1.100), encoded by NC_009089_1_1214 or NC_009089_1_2950 or NC_009089_1_815.
- (R)-3-Hydroxybutanoyl-[acyl-carrier protein] -> H2O + But-2-enoyl-[acyl-carrier protein] in the cytosol. (3R)-3-Hydroxybutanoyl-[acyl-carrier-protein] hydro-lyase (EC 4.2.1.59), encoded by NC_009089_1_138.
- H+ + NADH + But-2-enoyl-[acyl-carrier protein] -> NAD + Butyryl-ACP in the cytosol. Butyryl-[acyl-carrier protein]:malonyl-CoA C-acyltransferase(decarboxylating, oxoacyl- and enoyl-reducing) (EC 1.3.1.9), encoded by NC_009089_1_1212 or NC_009089_1_2950 or NC_009089_1_815.
- H+ + Butyryl-ACP + Malonyl-acyl-carrierprotein- -> CO2 + 3-Oxohexanoyl-[acp] + ACP in the cytosol. butyryl-[acyl-carrier protein]:malonyl-[acyl-carrier-protein] C-acyltransferase (decarboxylating) (EC 2.3.1.180), encoded by NC_009089_1_1211 or NC_009089_1_1214 or NC_009089_1_1216 or NC_009089_1_2950 or NC_009089_1_815.
- NADP + D-3-Hydroxyhexanoyl-[acp] <-> H+ + NADPH + 3-Oxohexanoyl-[acp] in the cytosol. (3R)-3-Hydroxyhexanoyl-[acyl-carrier-protein]:NADP+ oxidoreductase (EC 1.1.1.100), encoded by NC_009089_1_1214 or NC_009089_1_2950 or NC_009089_1_815.
- (R)-3-Hydroxyacyl-[acyl-carrier protein] <-> H2O + But-2-enoyl-[acyl-carrier protein] in the cytosol. 3-hydroxyacyl-[acyl-carrier-protein] dehydratase (n-C4:0) (EC 4.2.1.59), encoded by NC_009089_1_138.
- D-3-Hydroxyhexanoyl-[acp] <-> H2O + (2E)-Hexenoyl-[acp] in the cytosol. (3R)-3-Hydroxybutanoyl-[acyl-carrier-protein] hydro-lyase (EC 4.2.1.59), encoded by NC_009089_1_1214 or NC_009089_1_138 or NC_009089_1_2950 or NC_009089_1_815.
- H+ + NADH + (2E)-Hexenoyl-[acp] -> NAD + Hexanoyl-ACP in the cytosol. Hexanoyl-[acyl-carrier protein]:malonyl-CoA C-acyltransferase(decarboxylating, oxoacyl- and enoyl-reducing) (EC 1.3.1.9), encoded by NC_009089_1_1212 or NC_009089_1_2950 or NC_009089_1_815.
- H+ + Hexanoyl-ACP + Malonyl-acyl-carrierprotein- -> CO2 + 3-oxooctanoyl-acp + ACP in the cytosol. hexanoyl-[acyl-carrier protein]:malonyl-[acyl-carrier-protein] C-acyltransferase (decarboxylating) (EC 2.3.1.180), encoded by NC_009089_1_1211 or NC_009089_1_1214 or NC_009089_1_1216 or NC_009089_1_2950 or NC_009089_1_815.
- NADP + (R)-3-Hydroxyoctanoyl-[acyl-carrier protein] <-> H+ + NADPH + 3-oxooctanoyl-acp in the cytosol. (3R)-3-Hydroxyoctanoyl-[acyl-carrier-protein]:NADP+ oxidoreductase (EC 1.1.1.100), encoded by NC_009089_1_1214 or NC_009089_1_2950 or NC_009089_1_815.
- R-3-hydroxypalmitoyl-acyl-carrierprotein- <-> H2O + (2E)-Hexadecenoyl-[acp] in the cytosol. (3R)-3-Hydroxypalmitoyl-[acyl-carrier-protein] hydro-lyase (EC 4.2.1.59), encoded by NC_009089_1_1214 or NC_009089_1_138 or NC_009089_1_2950 or NC_009089_1_815.
- H+ + NADH + (2E)-Hexadecenoyl-[acp] -> NAD + hexadecanoyl-acp in the cytosol. Hexadecanoyl-[acyl-carrier protein]:malonyl-CoA C-acyltransferase(decarboxylating, oxoacyl- and enoyl-reducing) (EC 1.3.1.9), encoded by NC_009089_1_1212 or NC_009089_1_2950 or NC_009089_1_815.
- H+ + NADH + (2E)-Hexadecenoyl-[acp] -> NAD + Palmitoyl-ACP in the cytosol. trans hexadecenoyl-[acp] reductase (EC 1.3.1.9), encoded by NC_009089_1_1212.
- H+ + Malonyl-acyl-carrierprotein- + Palmitoyl-ACP -> CO2 + ACP + 3-Oxooctadecanoyl-[acyl-carrier protein] in the cytosol. 3-oxoacyl-[acyl-carrier-protein] synthase (n-C18:0) (EC 2.3.1.179, 2.3.1.41), encoded by NC_009089_1_1216.
- H+ + NADPH + 3-Oxooctadecanoyl-[acyl-carrier protein] <-> NADP + R-3-Hydroxyoctadecanoyl-acyl-carrierprotein- in the cytosol. 3-oxoacyl-[acyl-carrier-protein] reductase (n-C18:0) (EC 1.1.1.100), encoded by NC_009089_1_1214.
- R-3-Hydroxyoctadecanoyl-acyl-carrierprotein- -> H2O + trans-octadec-2-enoyl-[acyl-carrier protein] in the cytosol. 3-hydroxyacyl-[acyl-carrier-protein] dehydratase (n-C18:0) (EC 4.2.1.59), encoded by NC_009089_1_138.
- (R)-3-Hydroxyoctanoyl-[acyl-carrier protein] -> H2O + (2E)-Octenoyl-[acp] in the cytosol. (3R)-3-Hydroxybutanoyl-[acyl-carrier-protein] hydro-lyase (EC 4.2.1.59), encoded by NC_009089_1_1214 or NC_009089_1_138 or NC_009089_1_2950 or NC_009089_1_815.
- H+ + NADH + (2E)-Octenoyl-[acp] -> NAD + Octanoyl-ACP in the cytosol. Octanoyl-[acyl-carrier protein]:malonyl-CoA C-acyltransferase(decarboxylating, oxoacyl- and enoyl-reducing) (EC 1.3.1.9), encoded by NC_009089_1_1212 or NC_009089_1_2950 or NC_009089_1_815.
- H+ + Octanoyl-ACP + Malonyl-acyl-carrierprotein- -> CO2 + 3-oxodecanoyl-acp + ACP in the cytosol. Octanoyl-[acyl-carrier protein]:malonyl-[acyl-carrier-protein] C-acyltransferase (decarboxylating) (EC 2.3.1.180), encoded by NC_009089_1_1211 or NC_009089_1_1214 or NC_009089_1_1216 or NC_009089_1_2950 or NC_009089_1_815.
- H+ + NADPH + 3-oxodecanoyl-acp -> NADP + (R)-3-Hydroxydecanoyl-[acyl-carrier protein] in the cytosol. (3R)-3-Hydroxydecanoyl-[acyl-carrier-protein]:NADP+ oxidoreductase (EC 1.1.1.100), encoded by NC_009089_1_1214 or NC_009089_1_2950 or NC_009089_1_815.
- (R)-3-Hydroxydecanoyl-[acyl-carrier protein] <-> H2O + (2E)-Decenoyl-[acp] in the cytosol. (3R)-3-Hydroxybutanoyl-[acyl-carrier-protein] hydro-lyase (EC 4.2.1.59), encoded by NC_009089_1_1214 or NC_009089_1_138 or NC_009089_1_2950 or NC_009089_1_815.
- H+ + NADH + (2E)-Decenoyl-[acp] -> NAD + Decanoyl-ACP in the cytosol. Decanoyl-[acyl-carrier protein]:malonyl-CoA C-acyltransferase(decarboxylating, oxoacyl- and enoyl-reducing) (EC 1.3.1.9), encoded by NC_009089_1_1212 or NC_009089_1_2950 or NC_009089_1_815.
- H+ + Decanoyl-ACP + Malonyl-acyl-carrierprotein- -> CO2 + 3-oxododecanoyl-acp + ACP in the cytosol. Decanoyl-[acyl-carrier protein]:malonyl-[acyl-carrier-protein] C-acyltransferase (decarboxylating) (EC 2.3.1.180), encoded by NC_009089_1_1211 or NC_009089_1_1214 or NC_009089_1_1216 or NC_009089_1_2950 or NC_009089_1_815.
- NADP + D-3-Hydroxydodecanoyl-[acp] <-> H+ + NADPH + 3-oxododecanoyl-acp in the cytosol. (3R)-3-Hydroxydodecanoyl-[acyl-carrier-protein]:NADP+ oxidoreductase (EC 1.1.1.100), encoded by NC_009089_1_1214 or NC_009089_1_2950 or NC_009089_1_815.
- HMA <-> H2O + (2E)-Tetradecenoyl-[acp] in the cytosol. (3R)-3-Hydroxypalmitoyl-[acyl-carrier-protein] hydro-lyase (EC 4.2.1.59), encoded by NC_009089_1_1214 or NC_009089_1_138 or NC_009089_1_2950 or NC_009089_1_815.
- H+ + NADH + (2E)-Tetradecenoyl-[acp] -> NAD + Myristoyl-ACP in the cytosol. Tetradecanoyl-[acyl-carrier protein]:malonyl-CoA C-acyltransferase(decarboxylating, oxoacyl- and enoyl-reducing) (EC 1.3.1.9), encoded by NC_009089_1_1212 or NC_009089_1_2950 or NC_009089_1_815.
- H+ + Myristoyl-ACP + Malonyl-acyl-carrierprotein- -> CO2 + 3-oxohexadecanoyl-acp + ACP in the cytosol. Tetradecanoyl-[acyl-carrier protein]:malonyl-[acyl-carrier-protein] C-acyltransferase (decarboxylating) (EC 2.3.1.180), encoded by NC_009089_1_1211 or NC_009089_1_1214 or NC_009089_1_1216 or NC_009089_1_2950 or NC_009089_1_815.
- NADP + R-3-hydroxypalmitoyl-acyl-carrierprotein- <-> H+ + NADPH + 3-oxohexadecanoyl-acp in the cytosol. (3R)-3-Hydroxypalmitoyl-[acyl-carrier-protein]:NADP+ oxidoreductase (EC 1.1.1.100), encoded by NC_009089_1_1214 or NC_009089_1_2950 or NC_009089_1_815.
- NADP + (R)-3-Hydroxybutanoyl-[acyl-carrier protein] <-> H+ + NADPH + Acetoacetyl-ACP in the cytosol. (3R)-3-Hydroxybutanoyl-[acyl-carrier protein]:NADP+ oxidoreductase (EC 1.1.1.100), encoded by NC_009089_1_1214 or NC_009089_1_2950 or NC_009089_1_815.
- H+ + Malonyl-acyl-carrierprotein- + Acetyl-ACP -> CO2 + Acetoacetyl-ACP + ACP in the cytosol. Acyl-[acyl-carrier-protein]:malonyl-[acyl-carrier-protein] C-acyltransferase (decarboxylating) (EC 2.3.1.180), encoded by NC_009089_1_1211 or NC_009089_1_1214 or NC_009089_1_1216 or NC_009089_1_2950 or NC_009089_1_815.
- H+ + NADPH + 4-methyl-3-oxo-hexanoyl-ACP <-> NADP + 4-methyl-3-hydroxy-hexanoyl-ACP in the cytosol. 4-methyl-3-oxo-hexanoyl-ACP:NADP+ oxidoreductase (EC 1.1.1.100), encoded by NC_009089_1_1214.
- H+ + NADPH + 6-methyl-3-oxo-octanoyl-ACP <-> NADP + 6-methyl-3-hydroxy-octanoyl-ACP in the cytosol. 6-methyl-3-oxo-octanoyl-ACP:NADP+ oxidoreductase (EC 1.1.1.100), encoded by NC_009089_1_1214.
- H+ + NADPH + 8-methyl-3-oxo-decanoyl-ACP <-> NADP + 8-methyl-3-hydroxy-decanoyl-ACP in the cytosol. 8-methyl-3-oxo-decanoyl-ACP:NADP+ oxidoreductase (EC 1.1.1.100), encoded by NC_009089_1_1214.
- H+ + NADPH + 10-methyl-3-oxo-dodecanoyl-ACP <-> NADP + 10-methyl-3-hydroxy-dodecanoyl-ACP in the cytosol. 10-methyl-3-oxo-dodecanoyl-ACP:NADP+ oxidoreductase (EC 1.1.1.100), encoded by NC_009089_1_1214.
- H+ + NADPH + 12-methyl-3-oxo-tetra-decanoyl-ACP <-> NADP + 12-methyl-3-hydroxy-tetra-decanoyl-ACP in the cytosol. 12-methyl-3-oxo-tetra-decanoyl-ACP:NADP+ oxidoreductase (EC 1.1.1.100), encoded by NC_009089_1_1214.
- H+ + NADPH + 14-methyl-3-oxo-hexa-decanoyl-ACP <-> NADP + 14-methyl-3-hydroxy-hexa-decanoyl-ACP in the cytosol. 14-methyl-3-oxo-hexa-decanoyl-ACP:NADP+ oxidoreductase (EC 1.1.1.100), encoded by NC_009089_1_1214.
- H+ + NADPH + 5-methyl-3-oxo-hexanoyl-ACP <-> NADP + 5-methyl-3-hydroxy-hexanoyl-ACP in the cytosol. 5-methyl-3-oxo-hexanoyl-ACP:NADP+ oxidoreductase (EC 1.1.1.100), encoded by NC_009089_1_1214.
- H+ + NADPH + 7-methyl-3-oxo-octanoyl-ACP <-> NADP + 7-methyl-3-hydroxy-octanoyl-ACP in the cytosol. 7-methyl-3-oxo-octanoyl-ACP:NADP+ oxidoreductase (EC 1.1.1.100), encoded by NC_009089_1_1214.
- H+ + NADPH + 9-methyl-3-oxo-decanoyl-ACP <-> NADP + 9-methyl-3-hydroxy-decanoyl-ACP in the cytosol. 9-methyl-3-oxo-decanoyl-ACP:NADP+ oxidoreductase (EC 1.1.1.100), encoded by NC_009089_1_1214.
- H+ + NADPH + 11-methyl-3-oxo-dodecanoyl-ACP <-> NADP + 11-methyl-3-hydroxy-dodecanoyl-ACP in the cytosol. 11-methyl-3-oxo-dodecanoyl-ACP:NADP+ oxidoreductase (EC 1.1.1.100), encoded by NC_009089_1_1214.
- H+ + NADPH + 13-methyl-3-oxo-tetra-decanoyl-ACP <-> NADP + 13-methyl-3-hydroxy-tetra-decanoyl-ACP in the cytosol. 13-methyl-3-oxo-tetra-decanoyl-ACP:NADP+ oxidoreductase (EC 1.1.1.100), encoded by NC_009089_1_1214.
- H+ + NADPH + 15-methyl-3-oxo-hexa-decanoyl-ACP <-> NADP + 15-methyl-3-hydroxy-hexa-decanoyl-ACP in the cytosol. 15-methyl-3-oxo-hexa-decanoyl-ACP:NADP+ oxidoreductase (EC 1.1.1.100), encoded by NC_009089_1_1214.
- H+ + NADPH + 4-methyl-3-oxo-pentanoyl-ACP <-> NADP + 4-methyl-3-hydroxy-pentanoyl-ACP in the cytosol. 4-methyl-3-oxo-pentanoyl-ACP:NADP+ oxidoreductase (EC 1.1.1.100), encoded by NC_009089_1_1214.
- H+ + NADPH + 6-methyl-3-oxo-heptanoyl-ACP <-> NADP + 6-methyl-3-hydroxy-heptanoyl-ACP in the cytosol. 6-methyl-3-oxo-heptanoyl-ACP:NADP+ oxidoreductase (EC 1.1.1.100), encoded by NC_009089_1_1214.
- H+ + NADPH + 8-methyl-3-oxo-nonanoyl-ACP <-> NADP + 8-methyl-3-hydroxy-nonanoyl-ACP in the cytosol. 8-methyl-3-oxo-nonanoyl-ACP:NADP+ oxidoreductase (EC 1.1.1.100), encoded by NC_009089_1_1214.
- H+ + NADPH + 10-methyl-3-oxo-undecanoyl-ACP <-> NADP + 10-methyl-3-hydroxy-undecanoyl-ACP in the cytosol. 10-methyl-3-oxo-undecanoyl-ACP:NADP+ oxidoreductase (EC 1.1.1.100), encoded by NC_009089_1_1214.
- H+ + NADPH + 12-methyl-3-oxo-tridecanoyl-ACP <-> NADP + 12-methyl-3-hydroxy-tridecanoyl-ACP in the cytosol. 12-methyl-3-oxo-tridecanoyl-ACP:NADP+ oxidoreductase (EC 1.1.1.100), encoded by NC_009089_1_1214.
- H+ + NADPH + 14-methyl-3-oxo-pentadecanoyl-ACP <-> NADP + 14-methyl-3-hydroxy-pentadecanoyl-ACP in the cytosol. 14-methyl-3-oxo-pentadecanoyl-ACP:NADP+ oxidoreductase (EC 1.1.1.100), encoded by NC_009089_1_1214.
- H+ + NADPH + 3-Oxooctodecanoyl-ACP <-> NADP + 3-Hydroxyoctodecanoyl-ACP in the cytosol. 3-Hydroxyoctodecanoyl-ACP:NADP+ oxidoreductase (EC 1.1.1.100), encoded by NC_009089_1_1214.
- H+ + NADH + trans-2,3-Dehydroacyl-[acyl-carrier protein] -> NAD + Acyl-[acyl-carrier protein] in the cytosol. acyl-[acyl-carrier-protein]:NAD+ oxidoreductase (EC 1.3.1.9), encoded by NC_009089_1_1212.
- R-3-hydroxypalmitoyl-acyl-carrierprotein- <-> H2O + 2-Hexadecenoyl-[acyl-carrier protein] in the cytosol. (3R)-3-Hydroxypalmitoyl-[acyl-carrier protein] hydro-lyase (EC 4.2.1.59), encoded by NC_009089_1_138.
- H+ + NADH + (2E)-Octadecenoyl-[acp] -> NAD + Stearoyl-[acyl-carrier protein] in the cytosol. rxn07579 (EC 1.3.1.9), encoded by NC_009089_1_1212.
- H+ + Malonyl-acyl-carrierprotein- + cis-dec-3-enoyl-[acyl-carrier protein] -> CO2 + ACP + 3-oxo-cis-dodec-5-enoyl-[acyl-carrier protein] in the cytosol. 3-oxoacyl-[acyl-carrier-protein] synthase (n-C12:1) (EC 2.3.1.179, 2.3.1.41), encoded by NC_009089_1_1216.
- H+ + NADPH + 3-oxo-cis-dodec-5-enoyl-[acyl-carrier protein] <-> NADP + (R)-3-hydroxy-cis-dodec-5-enoyl-[acyl-carrier protein] in the cytosol. 3-oxoacyl-[acyl-carrier-protein] reductase (n-C12:1) (EC 1.1.1.100), encoded by NC_009089_1_1214.
- (R)-3-hydroxy-cis-dodec-5-enoyl-[acyl-carrier protein] -> H2O + trans-3-cis-5-dodecenoyl-[acyl-carrier protein] in the cytosol. 3-hydroxyacyl-[acyl-carrier-protein] dehydratase (n-C12:1) (EC 4.2.1.59), encoded by NC_009089_1_138.
- H+ + NADH + trans-3-cis-5-dodecenoyl-[acyl-carrier protein] <-> NAD + cis-dodec-5-enoyl-[acyl-carrier protein] in the cytosol. enoyl-[acyl-carrier-protein] reductase (NADH) (n-C12:1) (EC 1.3.1.9), encoded by NC_009089_1_1212.
- H+ + Malonyl-acyl-carrierprotein- + cis-dodec-5-enoyl-[acyl-carrier protein] -> CO2 + ACP + 3-oxo-cis-myristol-7-eoyl-[acyl-carrier protein] in the cytosol. 3-oxoacyl-[acyl-carrier-protein] synthase (n-C14:1) (EC 2.3.1.179, 2.3.1.41), encoded by NC_009089_1_1216.
- H+ + NADPH + 3-oxo-cis-myristol-7-eoyl-[acyl-carrier protein] <-> NADP + (R)-3-hydroxy-cis-myristol-7-eoyl-[acyl-carrier protein] in the cytosol. 3-oxoacyl-[acyl-carrier-protein] reductase (n-C14:1) (EC 1.1.1.100), encoded by NC_009089_1_1214.
- (R)-3-hydroxy-cis-myristol-7-eoyl-[acyl-carrier protein] -> H2O + trans-3-cis-7-myristoleoyl-[acyl-carrier protein] in the cytosol. 3-hydroxyacyl-[acyl-carrier-protein] dehydratase (n-C14:1) (EC 4.2.1.59), encoded by NC_009089_1_138.
- H+ + NADH + trans-3-cis-7-myristoleoyl-[acyl-carrier protein] <-> NAD + Tetradecenoyl-ACP in the cytosol. enoyl-[acyl-carrier-protein] reductase (NADH) (n-C14:1) (EC 1.3.1.9), encoded by NC_009089_1_1212.
- H+ + Malonyl-acyl-carrierprotein- + Tetradecenoyl-ACP -> CO2 + ACP + 3-oxo-cis-palm-9-eoyl-[acyl-carrier protein] in the cytosol. 3-oxoacyl-[acyl-carrier-protein] synthase (n-C16:1) (EC 2.3.1.179, 2.3.1.41), encoded by NC_009089_1_1216.
- H+ + NADPH + 3-oxo-cis-palm-9-eoyl-[acyl-carrier protein] <-> NADP + (R)-3-hydroxy-cis-palm-9-eoyl-[acyl-carrier protein] in the cytosol. 3-oxoacyl-[acyl-carrier-protein] reductase (n-C16:1) (EC 1.1.1.100), encoded by NC_009089_1_1214.
- (R)-3-hydroxy-cis-palm-9-eoyl-[acyl-carrier protein] -> H2O + trans-3-cis-9-palmitoleoyl-[acyl-carrier protein] in the cytosol. 3-hydroxyacyl-[acyl-carrier-protein] dehydratase (n-C16:1) (EC 4.2.1.59), encoded by NC_009089_1_138.
- H+ + NADH + trans-3-cis-9-palmitoleoyl-[acyl-carrier protein] <-> NAD + Hexadecenoyl-ACP in the cytosol. enoyl-[acyl-carrier-protein] reductase (NADH) (n-C16:1) (EC 1.3.1.9), encoded by NC_009089_1_1212.
- H+ + Malonyl-acyl-carrierprotein- + Hexadecenoyl-ACP -> CO2 + ACP + 3-oxo-cis-vacc-11-enoyl-[acyl-carrier protein] in the cytosol. 3-oxoacyl-[acyl-carrier-protein] synthase (n-C18:1) (EC 2.3.1.179, 2.3.1.41), encoded by NC_009089_1_1216.
- H+ + NADPH + 3-oxo-cis-vacc-11-enoyl-[acyl-carrier protein] <-> NADP + (R)-3-hydroxy-cis-vacc-11-enoyl-[acyl-carrier protein] in the cytosol. 3-oxoacyl-[acyl-carrier-protein] reductase (n-C18:1) (EC 1.1.1.100), encoded by NC_009089_1_1214.
- (R)-3-hydroxy-cis-vacc-11-enoyl-[acyl-carrier protein] -> H2O + trans-3-cis-11-vacceoyl-[acyl-carrier protein] in the cytosol. 3-hydroxyacyl-[acyl-carrier-protein] dehydratase (n-C18:1) (EC 4.2.1.59), encoded by NC_009089_1_138.
- H+ + NADH + trans-3-cis-11-vacceoyl-[acyl-carrier protein] <-> NAD + Octadecenoyl-ACP in the cytosol. enoyl-[acyl-carrier-protein] reductase (NADH) (n-C18:1) (EC 1.3.1.9), encoded by NC_009089_1_1212.
- 12 H+ + 8 NADPH + 4 Malonyl-acyl-carrierprotein- + Iso-C6:0 ACP -> 4 H2O + 4 CO2 + 8 NADP + 4 ACP + Iso-C14:0 ACP in the cytosol. b-ketoacyl synthetase (Iso-C14:0) (EC 2.3.1.179, 2.3.1.41), encoded by NC_009089_1_1216.
- 12 H+ + 8 NADPH + 4 Malonyl-acyl-carrierprotein- + Iso-C7:0 ACP -> 4 H2O + 4 CO2 + 8 NADP + 4 ACP + iso-C15:0 ACP in the cytosol. b-ketoacyl synthetase (Iso-C15:0) (EC 2.3.1.179, 2.3.1.41), encoded by NC_009089_1_1216.
- 15 H+ + 10 NADPH + 5 Malonyl-acyl-carrierprotein- + Fatty Acid (n-C5:0 ACP) -> 5 H2O + 5 CO2 + 10 NADP + 5 ACP + pentadecanoyl-ACP (n-C15:0ACP) in the cytosol. b-ketoacyl synthetase (C15:0) (EC 2.3.1.179, 2.3.1.41), encoded by NC_009089_1_1216.
- 15 H+ + 10 NADPH + 5 Malonyl-acyl-carrierprotein- + Iso-C6:0 ACP -> 5 H2O + 5 CO2 + 10 NADP + 5 ACP + Iso-C16:0 ACP in the cytosol. b-ketoacyl synthetase (Iso-C16:0) (EC 2.3.1.179, 2.3.1.41), encoded by NC_009089_1_1216.
- 18 H+ + 12 NADPH + 6 Malonyl-acyl-carrierprotein- + Fatty Acid (n-C5:0 ACP) -> 6 H2O + 6 CO2 + 12 NADP + 6 ACP + heptadecanoyl-ACP (n-C17:0ACP) in the cytosol. b-ketoacyl synthetase (C17:0) (EC 2.3.1.179, 2.3.1.41), encoded by NC_009089_1_1216.